One subsystem of bin_41 (msysbio/microbetag), a genome-scale metabolic model of an organism or community that the file does not name: 12 reactions and 12 genes.
The model file names no subsystems; reactions are grouped by the subsystem or pathway that their identifiers have in BiGG, VMH, KEGG or MetaCyc, so a group may be only a fragment of its pathway.

1. L-Rhamnose ketol-isomerase, EC 5.3.1.14
   beta-L-Rhamnose <=> L-Rhamnulose  (cytosol)
   Genes: bin_41.peg.1964

2. ATP:L-rhamnulose 1-phosphotransferase, EC 2.7.1.5
   L-Rhamnulose + ATP => L-Rhamnulose 1-phosphate + ADP + H+  (cytosol)
   Genes: bin_41.peg.1966

3. L-Rhamnulose-1-phosphate lactaldehyde-lyase, EC 4.1.2.19
   L-Rhamnulose 1-phosphate <=> L-Lactaldehyde + Glycerone-phosphate  (cytosol)
   Genes: ((bin_41.peg.4607 or bin_41.peg.1965) and (bin_41.peg.4607 or bin_41.peg.1965)) or bin_41.peg.5775

4. L-Rhamnose ketol-isomerase, EC 5.3.1.14
   alpha-L-Rhamnose <=> L-Rhamnulose  (cytosol)
   Genes: bin_41.peg.1964

5. L-Rhamnose ketol-isomerase, EC 5.3.1.14
   L-Rhamnose <=> L-Rhamnulose  (cytosol)
   Genes: bin_41.peg.1964

6. D-Glucitol:NAD+ 2-oxidoreductase, EC 1.1.1.124, 1.1.1.138, 1.1.1.14
   Sorbitol + NAD <=> NADH + H+ + D-Fructose  (cytosol)
   Genes: bin_41.peg.7685

7. D-Mannitol:NAD+ 2-oxidoreductase, EC 1.1.1.11, 1.1.1.124, 1.1.1.138
   D-Mannitol + NAD <=> NADH + H+ + D-Fructose  (cytosol)
   Genes: bin_41.peg.308

8. D-Mannose 6-phosphate 1,6-phosphomutase, EC 5.4.2.8
   D-mannose-6-phosphate <=> D-Mannose1-phosphate  (cytosol)
   Genes: bin_41.peg.5396

9. GTP:alpha-D-mannose-1-phosphate guanylyltransferase, EC 2.7.7.13
   D-Mannose1-phosphate + GTP => GDP-mannose + PPi  (cytosol)
   Genes: bin_41.peg.1140

10. GDP-mannose 4,6-hydro-lyase (GDP-4-dehydro-6-deoxy-D-mannose-forming), EC 4.2.1.47
   GDP-mannose => GDP-4-dehydro-D-rhamnose + H2O  (cytosol)
   Genes: bin_41.peg.6025 or bin_41.peg.5475

11. GDP-L-fucose:NADP+ 4-oxidoreductase (3,5-epimerizing), EC 1.1.1.271
   GDP-L-fucose + NADP <=> NADPH + H+ + GDP-4-dehydro-D-rhamnose  (cytosol)
   Genes: bin_41.peg.7079

12. GDP:D-mannose-1-phosphate guanylyltransferase, EC 2.7.7.22
   GDP + D-Mannose1-phosphate => Phosphate + GDP-mannose  (cytosol)
   Genes: bin_41.peg.1140

Genes: bin_41.peg.1966, bin_41.peg.1964, bin_41.peg.4607, bin_41.peg.1965, bin_41.peg.5775, bin_41.peg.1140, bin_41.peg.7685, bin_41.peg.5396, bin_41.peg.6025, bin_41.peg.5475, bin_41.peg.7079, bin_41.peg.308

Subsystem: Fructose and mannose metabolism